Pathway: Exopolysaccharide biosynthesis - Buchnera aphidicola Sg (Schizaphis graminum)
KEGG pathway bas00543
Organism: Buchnera aphidicola Sg (Schizaphis graminum) (Prokaryotes > Bacteria > Enterobacteria > Buchnera)
The steps and any description are KEGG's general ones. This genome's genes are matched to them by orthology.
Class: Metabolism > Glycan biosynthesis and metabolism

## Genes
- cysE (BUsg_051): serine acetyltransferase [K00640; EC 2.3.1.30]
